Carbapenem biosynthesis - Arthrobacter sp. Rue61a
KEGG pathway arr00332
Organism: Arthrobacter sp. Rue61a (Prokaryotes > Bacteria > Actinomycetota > Arthrobacter)
Genes are placed on KEGG's reference pathway by orthology. The organism may not use every step.
Class: Metabolism > Biosynthesis of other secondary metabolites

[Reactions]
* L-Glutamate => L-Glutamyl 5-phosphate. ATP + L-Glutamate <=> ADP + L-Glutamyl 5-phosphate (R00239, EC 2.7.2.11). Catalysed by glutamate 5-kinase: proB (ARUE_c25190).
* L-Glutamyl 5-phosphate => L-Glutamate 5-semialdehyde. L-Glutamate 5-semialdehyde + Orthophosphate + NADP+ <=> L-Glutamyl 5-phosphate + NADPH + H+ (R03313, EC 1.2.1.41). Catalysed by glutamate-5-semialdehyde dehydrogenase: proA (ARUE_c25180).
